177416.18 (emmamglass/Bacterial_Pathogens_GENRE_Database): Fatty acid elongation
Organism: Francisella tularensis subsp. tularensis SCHU S4
19 reactions and 3 genes.
The model file names no subsystems; reactions are grouped by the subsystem or pathway that their identifiers have in BiGG, VMH, KEGG or MetaCyc, so a group may be only a fragment of its pathway.
Identifiers like ftu:FTT_1530 are KEGG genes, often of other species, which seem to stand in for this genome's matching genes.

- 3-Oxopalmitoyl-CoA + NADH + H+ ⇌ (S)-3-Hydroxyhexadecanoyl-CoA + NAD in the cytosol. 3-Hydroxyacyl-Coa Dehydrogenase (C16:0) (EC 1.1.1.211, 1.1.1.35), encoded by ftu:FTT_1530.
- (S)-3-Hydroxyhexadecanoyl-CoA ⇌ H2O + (2E)-Hexadecenoyl-CoA in the cytosol. Enoyl-Coa Hydratase (C16:0) (EC 4.2.1.17, 4.2.1.74), encoded by dex:HWD60_13890.
- 3-Oxodecanoyl-CoA + NADH + H+ ⇌ (S)-Hydroxydecanoyl-CoA + NAD in the cytosol. 3-Hydroxyacyl-Coa Dehydrogenase (C10:0) (EC 1.1.1.211, 1.1.1.35), encoded by ftu:FTT_1530.
- (S)-Hydroxydecanoyl-CoA ⇌ H2O + (2E)-Decenoyl-CoA in the cytosol. Enoyl-Coa Hydratase (C10:0) (EC 4.2.1.17, 4.2.1.74), encoded by dex:HWD60_13890.
- 3-Oxododecanoyl-CoA + NADH + H+ ⇌ (S)-3-Hydroxydodecanoyl-CoA + NAD in the cytosol. 3-Hydroxyacyl-Coa Dehydrogenase (C12:0) (EC 1.1.1.211, 1.1.1.35), encoded by ftu:FTT_1530.
- (S)-3-Hydroxydodecanoyl-CoA ⇌ H2O + (2E)-Dodecenoyl-CoA in the cytosol. Enoyl-Coa Hydratase (C12:0) (EC 4.2.1.17, 4.2.1.74), encoded by dex:HWD60_13890.
- 3-Oxotetradecanoyl-CoA + NADH + H+ ⇌ (S)-3-Hydroxytetradecanoyl-CoA + NAD in the cytosol. 3-Hydroxyacyl-Coa Dehydrogenase (C14:0) (EC 1.1.1.211, 1.1.1.35), encoded by ftu:FTT_1530.
- (S)-3-Hydroxytetradecanoyl-CoA ⇌ H2O + (2E)-Tetradecenoyl-CoA in the cytosol. Enoyl-Coa Hydratase (C14:0) (EC 4.2.1.17, 4.2.1.74), encoded by dex:HWD60_13890.
- (S)-3-Hydroxyacyl-CoA ⇌ trans-2-Enoyl-CoA + H2O in the cytosol. (3S)-3-Hydroxyacyl-CoA hydro-lyase (EC 4.2.1.-, 4.2.1.134, 4.2.1.17), encoded by dex:HWD60_13890.
- CoA + 3-Oxododecanoyl-CoA ⇌ Acetyl-CoA + Decanoyl-CoA in the cytosol. 3-ketoacyl-CoA thiolase (EC 2.3.1.16), encoded by ftu:FTT_1531.
- Acetyl-CoA + Butyryl-CoA ⇌ CoA + 3-Oxohexanoyl-CoA in the cytosol. Acetyl-Coa C-Acyltransferase, Putative / 3-Ketoacyl-Coa Thiolase, Putative (EC 2.3.1.16, 2.3.1.9), encoded by ftu:FTT_1531.
- 3-Oxohexanoyl-CoA + NADH + H+ ⇌ (S)-Hydroxyhexanoyl-CoA + NAD in the cytosol. 3-Hydroxyacyl-Coa Dehydrogenase (C6:0) (EC 1.1.1.211, 1.1.1.35), encoded by ftu:FTT_1530.
- (S)-Hydroxyhexanoyl-CoA ⇌ H2O + (2E)-Hexenoyl-CoA in the cytosol. Enoyl-Coa Hydratase (C6:0) (EC 4.2.1.-, 4.2.1.17, 4.2.1.74), encoded by dex:HWD60_13890.
- CoA + 3-Oxopalmitoyl-CoA ⇌ Acetyl-CoA + Myristoyl-CoA in the cytosol. 3-ketoacyl-CoA thiolase (EC 2.3.1.155, 2.3.1.16), encoded by ftu:FTT_1531.
- Acetyl-CoA + Hexanoyl-CoA ⇌ CoA + 3-Oxooctanoyl-CoA in the cytosol. Acetyl-Coa C-Acyltransferase, Putative / 3-Ketoacyl-Coa Thiolase, Putative (EC 2.3.1.16), encoded by ftu:FTT_1531.
- 3-Oxooctanoyl-CoA + NADH + H+ ⇌ (S)-Hydroxyoctanoyl-CoA + NAD in the cytosol. 3-Hydroxyacyl-Coa Dehydrogenase (C8:0) (EC 1.1.1.211, 1.1.1.35), encoded by ftu:FTT_1530.
- (S)-Hydroxyoctanoyl-CoA ⇌ H2O + (2E)-Octenoyl-CoA in the cytosol. Enoyl-Coa Hydratase (C8:0) (EC 4.2.1.17, 4.2.1.74), encoded by dex:HWD60_13890.
- CoA + 3-Oxotetradecanoyl-CoA ⇌ Acetyl-CoA + Lauroyl-CoA in the cytosol. 3-ketoacyl-CoA thiolase (EC 2.3.1.16), encoded by ftu:FTT_1531.
- CoA + 3-Oxodecanoyl-CoA ⇌ Acetyl-CoA + Octanoyl-CoA in the cytosol. 3-ketoacyl-CoA thiolase (EC 2.3.1.16), encoded by ftu:FTT_1531.

Genes: ftu:FTT_1530, dex:HWD60_13890, ftu:FTT_1531